Nicotinate and nicotinamide metabolism in Lactobacillus taiwanensis
Subsystem of Lactobacillus taiwanensis strain 111u (Tjmoutinho/Lactobacillus), a genome-scale metabolic model of Lactobacillus taiwanensis. It holds 8 reactions and 7 genes.
The model file names no subsystems; reactions are grouped by the subsystem or pathway that their identifiers have in BiGG, VMH, KEGG or MetaCyc, so a group may be only a fragment of its pathway.

- H2O + Nicotinamide → NH3 + Niacin in the cytosol. Nicotinamide amidohydrolase (EC 3.5.1.19, 3.5.1.4), encoded by 508451_._15_._peg_._509.
- PPi + Nicotinate ribonucleotide ⇌ PRPP + Niacin in the cytosol. Nicotinate D-ribonucleotide:diphosphate phosphoribosyltransferase (EC 2.4.2.11), encoded by 508451_._15_._peg_._1789.
- H+ + PRPP + Quinolinate → CO2 + PPi + Nicotinate ribonucleotide in the cytosol. Nicotinate-nucleotide:pyrophosphate phosphoribosyltransferase (carboxylating) (EC 2.4.2.19), encoded by 508451_._15_._peg_._851.
- ATP + Nicotinate ribonucleotide ⇌ PPi + Deamido-NAD in the cytosol. ATP:nicotinamide-nucleotide adenylyltransferase (EC 2.7.7.1, 2.7.7.18), encoded by 508451_._15_._peg_._1705 or 508451_._15_._peg_._1705.
- ATP + NH3 + Deamido-NAD → NAD + PPi + AMP + 2 H+ in the cytosol. deamido-NAD+:ammonia ligase (AMP-forming) (EC 6.3.1.5, 6.3.5.1), encoded by 508451_._15_._peg_._1788.
- ATP + N-Ribosylnicotinamide ⇌ ADP + H+ + Nicotinamide ribonucleotide in the cytosol. ATP:N-ribosylnicotinamide 5'-phosphotransferase (EC 2.7.1.22), encoded by 508451_._15_._peg_._598.
- ATP + Nicotinamide ribonucleotide ⇌ NAD + PPi in the cytosol. ATP:nicotinamide-nucleotide adenylyltransferase (EC 2.7.7.1, 2.7.7.18), encoded by 508451_._15_._peg_._1705.
- ATP + NAD ⇌ NADP + ADP + H+ in the cytosol. ATP:NAD+ 2'-phosphotransferase (EC 2.7.1.23), encoded by 508451_._15_._peg_._1654.